PlantCoreMetabolism v2.0.0 (sshameer/Sorghum): cysteinebiosynthesisI
Organism: an organism or community that the file does not name
4 reactions.

1. SERINE-O-ACETTRAN-RXN:Serine O-acetyltransferase, EC 2.3.1.30
   ACETYL-COA + L-Serine → CO-A + O-Acetyl-L-serine  (cytoplasm)

2. ACSERLY-RXN:Cysteine synthase, EC 2.5.1.47
   O-Acetyl-L-serine + 0.15 bHS + 0.85 H2S → 0.15 H+ + L-Cysteine + Acetate  (cytoplasm)

3. SERINE-O-ACETTRAN-RXN:Serine O-acetyltransferase, EC 2.3.1.30
   L-Serine + ACETYL-COA → CO-A + O-Acetyl-L-serine  (plastid)

4. ACSERLY-RXN:Cysteine synthase, EC 2.5.1.47
   H2S + O-Acetyl-L-serine → Acetate + L-Cysteine  (plastid)